KBase model GCF_000024005.1: Pyrimidine metabolism
Organism: Chitinophaga pinensis DSM 2588
39 reactions and 48 genes.
The model file names no subsystems; reactions are grouped by the subsystem or pathway that their identifiers have in BiGG, VMH, KEGG or MetaCyc, so a group may be only a fragment of its pathway.

- ATP + CMP + H+ <=> ADP + CDP in the cytosol. ATP:CMP phosphotransferase (EC 2.7.4.14, 2.7.4.25), encoded by CPIN_RS32785.
- CDP + trdrd => H2O + dCDP + trdox in the cytosol. 2'-Deoxycytidine diphosphate:oxidized-thioredoxin 2'-oxidoreductase (EC 1.17.4.1), encoded by (CPIN_RS09920 and CPIN_RS17020) or (CPIN_RS09915 and CPIN_RS17015).
- ATP + dCDP <=> ADP + dCTP in the cytosol. ATP:dCDP phosphotransferase (EC 2.7.4.6), encoded by CPIN_RS27075.
- H2O + H+ + dCTP => NH3 + dUTP in the cytosol. dCTP aminohydrolase (EC 3.5.4.13), encoded by CPIN_RS31015.
- ATP + dUDP <=> ADP + dUTP in the cytosol. ATP:dUDP phosphotransferase (EC 2.7.4.6), encoded by CPIN_RS27075.
- H2O + dUTP => PPi + 2 H+ + dUMP in the cytosol. dUTP nucleotidohydrolase (EC 3.6.1.19, 3.6.1.23), encoded by CPIN_RS05870.
- ATP + Deoxyuridine <=> ADP + H+ + dUMP in the cytosol. ATP:deoxyuridine 5'-phosphotransferase (EC 2.7.1.21), encoded by CPIN_RS07620.
- H2O + dUMP => Phosphate + Deoxyuridine in the cytosol. 2'-Deoxyuridine 5'-monophosphate phosphohydrolase (EC 3.1.3.5), encoded by CPIN_RS34945 and CPIN_RS10815.
- Phosphate + Deoxyuridine <=> Uracil + deoxyribose-1-phosphate in the cytosol. deoxyuridine:orthophosphate 2-deoxy-D-ribosyltransferase (EC 2.4.2.1, 2.4.2.23, 2.4.2.3), encoded by CPIN_RS35860 and CPIN_RS32660 and CPIN_RS23285.
- Uracil + ribose-5-phosphate => H2O + Pseudouridine 5'-phosphate in the cytosol. uracil hydro-lyase (adding D-ribose 5-phosphate;pseudouridine-5'-phosphate-forming) (EC 3.2.-.-, 4.2.1.70), encoded by (CPIN_RS08400 and CPIN_RS07040 and CPIN_RS24770) or (CPIN_RS03340 and CPIN_RS25535 and CPIN_RS21845 and CPIN_RS05955 and CPIN_RS09605 and CPIN_RS05960).
- Uracil + PRPP => PPi + H+ + UMP in the cytosol. UMP:diphosphate phospho-alpha-D-ribosyltransferase (EC 2.4.2.9), encoded by CPIN_RS05920 and CPIN_RS29110 and CPIN_RS27160.
- ATP + H+ + UMP => ADP + UDP in the cytosol. ATP:UMP phosphotransferase (EC 2.7.4.14, 2.7.4.22, 2.7.4.4), no gene assigned.
- NADP + Hydrouracil <=> NADPH + H+ + Uracil in the cytosol. 5,6-Dihydrouracil:NADP+ oxidoreductase (EC 1.3.1.2), encoded by CPIN_RS17100.
- 5-10-Methylenetetrahydrofolate + dUMP => dTMP + Dihydrofolate in the cytosol. 5,10-Methylenetetrahydrofolate:dUMP C-methyltransferase (EC 2.1.1.45), encoded by CPIN_RS31915.
- ATP + Thymidine <=> ADP + H+ + dTMP in the cytosol. ATP:thymidine 5'-phosphotransferase (EC 2.7.1.21), encoded by CPIN_RS07620.
- ATP + H+ + dTMP <=> ADP + dTDP in the cytosol. ATP:dTMP phosphotransferase (EC 2.7.4.12, 2.7.4.13, 2.7.4.9), encoded by CPIN_RS25890 and CPIN_RS03125.
- ATP + dTDP <=> ADP + TTP in the cytosol. ATP:dTDP phosphotransferase (EC 2.7.4.6), encoded by CPIN_RS27075.
- ATP + H+ + dCMP <=> ADP + dCDP in the cytosol. ATP:dCMP phosphotransferase (EC 2.7.4.14, 2.7.4.25), encoded by CPIN_RS32785.
- NADPH + H+ + trdox <=> NADP + trdrd in the cytosol. NADPH:oxidized-thioredoxin oxidoreductase (EC 1.6.4.5, 1.8.1.9), encoded by CPIN_RS30840 and CPIN_RS27850 and CPIN_RS35250 and CPIN_RS06655 and CPIN_RS32505 and CPIN_RS17030.
- UDP + trdrd => H2O + dUDP + trdox in the cytosol. 2'-Deoxyuridine 5'-diphosphate:oxidized-thioredoxin 2'-oxidoreductase (EC 1.17.4.1), encoded by (CPIN_RS09920 and CPIN_RS17020) or (CPIN_RS09915 and CPIN_RS17015).
- ATP + CDP <=> ADP + CTP in the cytosol. ATP:CDP phosphotransferase (EC 2.7.4.6), encoded by CPIN_RS27075.
- ATP + NH3 + UTP <=> ADP + Phosphate + CTP + 2 H+ in the cytosol. UTP:ammonia ligase(ADP-forming) (EC 6.3.4.2), encoded by CPIN_RS32720.
- H2O + CTP + H+ => NH3 + UTP in the cytosol. CTP aminohydrolase (EC 3.5.4.13), encoded by CPIN_RS31015.
- H2O + ATP + L-Glutamine + UTP => ADP + Phosphate + L-Glutamate + CTP + 2 H+ in the cytosol. UTP:L-glutamine amido-ligase (ADP-forming) (EC 6.3.4.2), encoded by CPIN_RS32720.
- ATP + UDP <=> ADP + UTP in the cytosol. ATP:UDP phosphotransferase (EC 2.7.4.6), encoded by CPIN_RS27075.
- H2O + H+ + Cytosine => NH3 + Uracil in the cytosol. Cytosine aminohydrolase (EC 3.5.4.1), encoded by CPIN_RS35295.
- PRPP + Orotate => PPi + H+ + Orotidylic acid in the cytosol. Orotidine-5'-phosphate:diphosphate phospho-alpha-D-ribosyl-transferase (EC 2.4.2.10), encoded by CPIN_RS30795.
- H+ + Orotidylic acid => CO2 + UMP in the cytosol. orotidine-5'-phosphate carboxy-lyase (UMP-forming) (EC 4.1.1.23), encoded by CPIN_RS11170.
- H2O + S-Dihydroorotate <=> H+ + N-Carbamoyl-L-aspartate in the cytosol. (S)-Dihydroorotate amidohydrolase (EC 3.5.2.3), encoded by CPIN_RS15515 and CPIN_RS35125.
- ITP + Cytidine <=> CMP + H+ + IDP in the cytosol. ITP:cytidine 5'-phosphotransferase (EC 2.7.1.48), encoded by CPIN_RS32785.
- H2O + H+ + 5-Methylcytosine => NH3 + Thymine in the cytosol. 5-Methylcytosine aminohydrolase (EC 3.5.4.1), encoded by CPIN_RS35295.
- NADP + Dihydrothymine <=> NADPH + H+ + Thymine in the cytosol. 5,6-Dihydrothymine:NADP+ oxidoreductase (EC 1.3.1.2), encoded by CPIN_RS17100.
- H2O + UppppU => UTP + H+ + UMP in the cytosol. P1,P4-bis(5'-uridyl)-tetraphosphate uridylohydrolase (EC 3.6.1.17), encoded by CPIN_RS30800.
- H2O + 2 ATP + L-Glutamine + H2CO3 => 2 ADP + Phosphate + L-Glutamate + 2 H+ + Carbamoylphosphate in the cytosol. hydrogen-carbonate:L-glutamine amido-ligase (ADP-forming, carbamate-phosphorylating) (EC 6.3.5.5), encoded by CPIN_RS08255 and CPIN_RS04555.
- L-Aspartate + Carbamoylphosphate => Phosphate + H+ + N-Carbamoyl-L-aspartate in the cytosol. Carbamoyl-phosphate:L-aspartate carbamoyltransferase (EC 2.1.3.2), encoded by CPIN_RS27155.
- H2O + H+ + Deoxycytidine => NH3 + Deoxyuridine in the cytosol. Deoxycytidine aminohydrolase (EC 3.5.4.14, 3.5.4.5), encoded by CPIN_RS31825.
- H2O + Hydrouracil => H+ + 3-Ureidopropanoate in the cytosol. 5,6-Dihydrouracil amidohydrolase (EC 3.5.2.2), encoded by CPIN_RS17085.
- H2O + H+ + Cytidine => NH3 + Uridine in the cytosol. Cytidine aminohydrolase (EC 3.5.4.5), encoded by CPIN_RS31825.
- H2O + Dihydrothymine => H+ + 3-Ureidoisobutyrate in the cytosol. 5,6-Dihydrothymine amidohydrolase (EC 3.5.2.2), encoded by CPIN_RS17085.